Drug metabolism in Helicobacter pylori NQ1671
Subsystem of AGORA2 Helicobacter pylori NQ1671, a genome-scale metabolic model of Helicobacter pylori NQ1671, version 2.01. It holds 4 reactions and 2 genes.
Reactions are grouped by the subsystem they have in other AGORA2 strains.

1. Chloramphenicol Microbiota nitroreduction
   Chloramphenicol + H+ + NADPH <=> H2O + NADP+ + Nitrosochloramphenicol  (cytoplasm)
   Genes: 981220.3.799.peg or 981220.3.800.peg

2. Cytochrome Cbb3 oxidase (Ubiquinol), periplasmatic
   4 H+ [cytoplasm] + 0.5 O2 [cytoplasm] + Ubiquinol-8 [cytoplasm] => H2O [cytoplasm] + 4 H+ [periplasm] + Ubiquinone-8 [cytoplasm]

3. Clonazepam Microbiota nitroreduction
   Clonazepam + 3 H+ + 3 NADPH <=> 7-Aminoclonazepam + 2 H2O + 3 NADP+  (cytoplasm)
   Genes: 981220.3.799.peg or 981220.3.800.peg

4. Nitrazepam Microbiota nitroreduction
   3 H+ + 3 NADPH + Nitrazepam, Benzalin, Neozepam <=> 7-Amino Nitrozepam + 2 H2O + 3 NADP+  (cytoplasm)
   Genes: 981220.3.799.peg or 981220.3.800.peg